One subsystem of EMBL GEMs Eubacterium pyruvativorans i6, a genome-scale metabolic model of Eubacterium pyruvativorans i6: 36 reactions and 22 genes.
The model file names no subsystems; reactions are grouped by the subsystem or pathway that their identifiers have in BiGG, VMH, KEGG or MetaCyc, so a group may be only a fragment of its pathway.

1. Acetoacetate transport via proton symport
   Acetoacetate [extracellular space] + H+ [extracellular space] ⇌ Acetoacetate [cytosol] + H+ [cytosol]

2. Acetaldehyde reversible transport
   Acetaldehyde [extracellular space] ⇌ Acetaldehyde [cytosol]
   Genes: none (spontaneous)

3. L alanine reversible transport via proton symport
   L-Alanine [extracellular space] + H+ [extracellular space] ⇌ L-Alanine [cytosol] + H+ [cytosol]
   Genes: WP_090162229.1 or BLQ24_RS03765 [WP_090162816_1] or BLQ24_RS03770 [WP_090162818_1]

4. Alanine-Sodium symporter
   L-Alanine [extracellular space] + Sodium [extracellular space] → L-Alanine [cytosol] + Sodium [cytosol]
   Genes: BLQ24_RS03770 [WP_090162818_1] or BLQ24_RS04050 [WP_090162926_1]

5. L arganine reversible transport via proton symport
   L-Arginine [extracellular space] + H+ [extracellular space] → L-Arginine [cytosol] + H+ [cytosol]
   Genes: BLQ24_RS08715 [WP_090164573_1]

6. Butyrate transport via proton symport, reversible
   Butyrate (n-C4:0) [extracellular space] + H+ [extracellular space] ⇌ Butyrate (n-C4:0) [cytosol] + H+ [cytosol]

7. Benzoate transport (diffusion)
   Benzoate [extracellular space] ⇌ Benzoate [cytosol]
   Genes: none (spontaneous)

8. Lysine/Cadaverine antiporter
   1,5-Diaminopentane [cytosol] + H+ [extracellular space] + L-Lysine [extracellular space] → H+ [cytosol] + L-Lysine [cytosol] + 1,5-Diaminopentane [extracellular space]

9. Choline transport via proton symport
   Choline [extracellular space] + H+ [extracellular space] ⇌ Choline [cytosol] + H+ [cytosol]

10. CO2 transporter via diffusion
   CO2 [extracellular space] ⇌ CO2 [cytosol]
   Genes: none (spontaneous)

11. D lactate transport via proton symport
   H+ [extracellular space] + D-Lactate [extracellular space] ⇌ H+ [cytosol] + D-Lactate [cytosol]
   Genes: BLQ24_RS07860 [WP_090164405_1]

12. Ethanolamine transport via diffusion  extracellular
   Ethanolamine [extracellular space] ⇌ Ethanolamine [cytosol]

13. Glyceraldehyde facilitated diffusion
   D-Glyceraldehyde [extracellular space] ⇌ D-Glyceraldehyde [cytosol]

14. Glycine reversible transport via proton symport
   Glycine [extracellular space] + H+ [extracellular space] ⇌ Glycine [cytosol] + H+ [cytosol]
   Genes: BLQ24_RS03770 [WP_090162818_1]

15. Guanine reversible transport via proton symport
   Guanine [extracellular space] + H+ [extracellular space] → Guanine [cytosol] + H+ [cytosol]
   Genes: BLQ24_RS08340 [WP_090164503_1]

16. H2O transport via diffusion
   H2O [extracellular space] ⇌ H2O [cytosol]
   Genes: none (spontaneous)

17. H2St
   Hydrogen sulfide [extracellular space] ⇌ Hydrogen sulfide [cytosol]
   Genes: none (spontaneous)

18. Hypoxanthine reversible transport via proton symport
   H+ [extracellular space] + Hypoxanthine [extracellular space] → H+ [cytosol] + Hypoxanthine [cytosol]
   Genes: BLQ24_RS08340 [WP_090164503_1]

19. L-idonate transport via proton symport, reversible, EC 3.6.3
   H+ [extracellular space] + L-Idonate [extracellular space] ⇌ H+ [cytosol] + L-Idonate [cytosol]
   Genes: BLQ24_RS01210 [WP_090161832_1]

20. Potassium reversible transport  via proton symport
   H+ [extracellular space] + Potassium [extracellular space] → H+ [cytosol] + Potassium [cytosol]
   Genes: BLQ24_RS01165 [WP_090161814_1] or BLQ24_RS03260 [WP_090162624_1] or BLQ24_RS03265 [WP_090162627_1]

21. Lactose transport via proton symport
   H+ [extracellular space] + Lactose [extracellular space] ⇌ H+ [cytosol] + Lactose [cytosol]

22. Melibiose transport in via symport
   H+ [extracellular space] + Melibiose [extracellular space] → H+ [cytosol] + Melibiose [cytosol]
   Genes: BLQ24_RS03955 [WP_090162895_1]

23. Sodium proton antiporter  HNA is 11
   Sodium [cytosol] + H+ [extracellular space] → H+ [cytosol] + Sodium [extracellular space]
   Genes: BLQ24_RS09540 [WP_090164701_1]

24. Ammonia reversible transport
   Ammonium [extracellular space] ⇌ Ammonium [cytosol]
   Genes: none (spontaneous)

25. NMN transport via NMN glycohydrolase, EC 3.2.2.14
   H2O [cytosol] + NMN [extracellular space] → H+ [cytosol] + Nicotinamide [cytosol] + Alpha-D-Ribose 5-phosphate [cytosol]

26. O2 transport  diffusion
   O2 [extracellular space] ⇌ O2 [cytosol]
   Genes: none (spontaneous)

27. Phosphate reversible transport via symport
   H+ [extracellular space] + Phosphate [extracellular space] ⇌ H+ [cytosol] + Phosphate [cytosol]
   Genes: BLQ24_RS05300 [WP_090163439_1] or BLQ24_RS08435 [WP_090164520_1]

28. L proline reversible transport via proton symport
   H+ [extracellular space] + L-Proline [extracellular space] ⇌ H+ [cytosol] + L-Proline [cytosol]
   Genes: BLQ24_RS07145 [WP_090164129_1]

29. Na+/Proline-L symporter
   Sodium [extracellular space] + L-Proline [extracellular space] → Sodium [cytosol] + L-Proline [cytosol]
   Genes: BLQ24_RS07140 [WP_090164128_1] or BLQ24_RS07145 [WP_090164129_1]

30. Putrescine/ornithine antiporter
   Ornithine [cytosol] + Putrescine [extracellular space] ⇌ Putrescine [cytosol] + Ornithine [extracellular space]
   Genes: BLQ24_RS01160 [WP_090161810_1]

31. L-serine via sodium symport
   Sodium [extracellular space] + L-Serine [extracellular space] → Sodium [cytosol] + L-Serine [cytosol]
   Genes: sstT [WP_090161747_1]

32. SO4t4 2
   2 Sodium [extracellular space] + Sulfate [extracellular space] → 2 Sodium [cytosol] + Sulfate [cytosol]
   Genes: BLQ24_RS07765 [WP_090164359_1]

33. Spermidine transport out via proton antiport
   Spermidine [cytosol] + H+ [extracellular space] → H+ [cytosol] + Spermidine [extracellular space]
   Genes: WP_090163137.1

34. Thiamine transport in via proton symport
   H+ [extracellular space] + Thiamin [extracellular space] → H+ [cytosol] + Thiamin [cytosol]

35. L-threonine  via sodium symport
   Sodium [extracellular space] + L-Threonine [extracellular space] → Sodium [cytosol] + L-Threonine [cytosol]
   Genes: sstT [WP_090161747_1]

36. Uracil transport via facilated diffusion
   Uracil [extracellular space] ⇌ Uracil [cytosol]
   Genes: WP_090163225.1

Genes: WP_090162229.1, BLQ24_RS03765, BLQ24_RS03770, BLQ24_RS04050, BLQ24_RS08715, BLQ24_RS07860, BLQ24_RS08340, BLQ24_RS01210, BLQ24_RS01165, BLQ24_RS03260, BLQ24_RS03265, BLQ24_RS03955, BLQ24_RS09540, BLQ24_RS05300, BLQ24_RS08435, BLQ24_RS07145, BLQ24_RS07140, BLQ24_RS01160, sstT, BLQ24_RS07765, WP_090163137.1, WP_090163225.1

Subsystem: Transport, extracellular